Path2Models BMID000000142704: Histidine metabolism
Organism: Streptococcus suis (strain GZ1)
1 reaction and 1 gene.
The model assigns no subsystems; reactions are grouped by the KEGG pathway of their KEGG reaction, so a group may be only a fragment of its pathway. Arrows are two-way because the pipeline did not curate directions.

reaction | equation | compartment | EC | gene rule | PMID
5-Amino-2-oxopentanoate:2-oxoglutarate aminotransferase | 3-(imidazol-4-yl)-2-oxopropyl phosphate(2-) + L-glutamate <=> L-histidinol phosphate(1-) + 2-oxoglutarate | intracellular | 2.6.1.9 | SSGZ1_0802 | -